One subsystem of E. coli iJR904 (bioasp/meneco-pp), a genome-scale metabolic model of an organism or community that the file does not name: 3 reactions.
The model file names no subsystems; reactions are grouped by the subsystem or pathway that their identifiers have in BiGG, VMH, KEGG or MetaCyc, so a group may be only a fragment of its pathway.

1. Allantoinase, EC 3.5.2.5
   Allantoin + H2O => H+ + Allantoate  (cytosol)

2. Cyanate aminohydrolase, EC 4.2.1.104
   Cyanate + 3 H+ + Bicarbonate => 2 CO2 + Ammonium  (cytosol)

3. Ureidoglycolate hydrolase, EC 3.5.1.116, 3.5.3.19
   H2O + 2 H+ + (-)-Ureidoglycolate => CO2 + 2 Ammonium + Glyoxylate  (cytosol)

Subsystem: Nitrogen metabolism